Cardiolipin Biosynthesis CL(i-12:0/a-25:0/i-21:0/i-14:0)[rac] (SMP0551113)

Organism: Bos taurus
Category: Metabolite Pathway / Metabolic
Propagated by homology from SMP0372206

Reactions among these elements
1. Dihydroxyacetone phosphate + NADH => Glycerol 3-phosphate + NAD; catalysed by Glycerol-3-phosphate dehydrogenase [NAD(+)], cytoplasmic (GPD1)
2. Isododecanoyl-CoA + Glycerol 3-phosphate => Coenzyme A + LysoPA(i-12:0/0:0); catalysed by Glycerol-3-phosphate acyltransferase
3. LysoPA(i-12:0/0:0) + Anteisopentacosanoyl-CoA => PA(i-12:0/a-25:0) + Coenzyme A; catalysed by 1-Acyl-sn-glycerol-3-phosphate acyltransferase epsilon
4. Cytidine triphosphate + PA(i-12:0/a-25:0) => Pyrophosphate + CDP-DG(i-12:0/a-25:0); catalysed by Phosphatidate cytidylyltransferase 2
5. CDP-DG(i-12:0/a-25:0) + Glycerol 3-phosphate => PGP(i-12:0/a-25:0) + Cytidine monophosphate; catalysed by CDP-diacylglycerol--glycerol-3-phosphate 3-phosphatidyltransferase, mitochondrial

Proteins
Glycerol-3-phosphate dehydrogenase [NAD(+)], cytoplasmic (GPD1, Q5EA88); Glycerol-3-phosphate dehydrogenase [NAD(+)], cytoplasmic (GPD1, Q2HJE6); Phosphatidate cytidylyltransferase 2 (CDS2, A0JNC1); CDP-diacylglycerol--glycerol-3-phosphate 3-phosphatidyltransferase, mitochondrial (PGS1, Q2KJ28); Glycerol-3-phosphate acyltransferase; 1-Acyl-sn-glycerol-3-phosphate acyltransferase epsilon; Phosphatidylglycerophosphatase and protein-tyrosine phosphatase 1; Cardiolipin synthase

Genes in the diagram
GPAM, AGPAT4, PTPMT1, CRLS1

Metabolites
Anteisopentacosanoyl-CoA; CDP-DG(i-12:0/a-25:0); CDP-DG(i-21:0/i-14:0); Coenzyme A; Cytidine monophosphate; Cytidine triphosphate; Dihydroxyacetone phosphate; Glycerol 3-phosphate; Hydrogen Ion; Isododecanoyl-CoA; LysoPA(i-12:0/0:0); NAD; NADH; PA(i-12:0/a-25:0); PG(16:0/16:0); PGP(i-12:0/a-25:0); Phosphate; Pyrophosphate; Water

Summary
Cardiolipin (CL) is an important component of the inner mitochondrial membrane where it constitutes about 20% of the total lipid composition. It is essential for the optimal function of numerous enzymes that are involved in mitochondrial energy metabolism (Wikipedia). Cardiolipin biosynthesis occurs mainly in the mitochondria, but there also exists an alternative synthesis route for CDP-diacylglycerol that takes place in the endoplasmic reticulum. This second route may supplement this pathway. All membrane-localized enzymes are coloured dark green in the image. First, dihydroxyacetone phosphate (or glycerone phosphate) from glycolysis is used by the cytosolic enzyme glycerol-3-phosphate dehydrogenase [NAD(+)] to synthesize sn-glycerol 3-phosphate. Second, the mitochondrial outer membrane enzyme glycerol-3-phosphate acyltransferase esterifies an acyl-group to the sn-1 position of sn-glycerol 3-phosphate to form 1-acyl-sn-glycerol 3-phosphate (lysophosphatidic acid or LPA). Third, the enzyme 1-acyl-sn-glycerol-3-phosphate acyltransferase converts LPA into phosphatidic acid (PA or 1,2-diacyl-sn-glycerol 3-phosphate) by esterifying an acyl-group to the sn-2 position of the glycerol backbone. PA is then transferred to the inner mitochondrial membrane to continue cardiolipin synthesis. Fourth, magnesium-dependent phosphatidate cytidylyltransferase catalyzes the conversion of PA into CDP-diacylglycerol. Fifth, CDP-diacylglycerol--glycerol-3-phosphate 3-phosphatidyltransferase synthesizes phosphatidylglycerophosphate (PGP). Sixth, phosphatidylglycerophosphatase and protein-tyrosine phosphatase dephosphorylates PGP to form phosphatidylglycerol (PG). Last, cardiolipin synthase catalyzes the synthesis of cardiolipin by transferring a phosphatidyl group from a second CDP-diacylglycerol to PG. It requires a divalent metal cation cofactor.

References
PMID 16305752, PMID 16276094, PMID 19393038